Exchange and demand reactions in an organism or community that the file does not name
Subsystem of SRR9222419.asm1 (Gibbons-Lab/2021_microbiome_course_data), a genome-scale metabolic model of an organism or community that the file does not name. It holds 325 reactions.

Boundary reactions, cytosol, leaves the system: P-Cresol; S-Adenosyl-4-methylthio-2-oxobutanoate; Siroheme.

Boundary reactions, extracellular space, both ways: (R)-Propane-1,2-diol; 1,4-alpha-D-glucan; 2',3'-Cyclic AMP; 2',3'-Cyclic CMP; 2',3'-Cyclic GMP; 2',3'-Cyclic UMP; 2,5-diketo-D-gluconate; 2-Aminoethylphosphonate; 2-Dehydro-3-deoxy-D-gluconate; 2-Dehydro-D-gluconate; 2 Hydroxymethyl phenol; N 2 methyl 3 5 dinitrophenyl 4 methyl 3 5 dinitroaniline; 2 methylpropanoic acid; 2-Phosphoglycolate; N N bis 3 5 dinitrotolyl amine; 3 CMP; 3-Methylbutanoic acid; 3 methylbutanoic acid; 3 UMP; 4-Aminobutanoate; 4-aminobenzoyl-glutamate; 4-Amino-5-hydroxymethyl-2-methylpyrimidine; 4-Hydroxy-benzyl alcohol; 4-Hydroxybenzaldehyde; 4-Hydroxybenzoate; Trans 4 Hydroxy L proline; 4 Oxopentanoate; 5'-deoxyribose; L-alanine-L-glutamate; Alpha L Arabinan; L-Cysteate; 3 hydroxyheptanoic acid; 3 Hydroxy 7 phenylheptanoic acid; 3 Hydroxy 6 phenylhexanoic acid; 3 Hydroxy 8 phenyloctanoic acid; 3 Hydroxy 5 phenylpentanoic acic; 4-aminobenzoate-glutamate; L Arabinitol; Acetate; Acetaldehyde; N-Acetyl-D-glucosamine; N-Acetyl-D-mannosamine; N-Acetylneuraminate; R Acetoin; Acetamide; Adenine; Adenosine; Ala L asp L; Ala L glu L; D-Alanine; L-Alanine; L alaninylhistidine; L alaninylleucine; L alaninylthreonine; L alaninyltryptophan; Alginate 5 units of D mannuronate completelly acetylated; D-Allose; N-Acetyl-D-glucosamine(anhydrous)N-Acetylmuramic acid; L-Arabinose; Alpha-L-Arabinan (3 subunits); Arbutin; L-Arginine; L-Ascorbate; L-Asparagine; Arsenate; L-Aspartate; Beta Alaninamide; Biotin; Butyrate (n-C4:0); Benzoate; Calcium; L-Carnosine; Cellobiose; Cys Gly; Choline; Choline sulfate; N,N'-diacetylchitobiose; Citrate; Chloride; Carboxymycobactin T (R=8 carbon, final carbon is carboxyl group); CO2; Co2+; Creatine cytosol; L-Carnitine; Copper; L-Cysteine; Cytidine; 2,3-dihydroxybenzoate; Diacetylchitobiose; Deoxyadenosine; DAMP; Decanoate (n-C10:0); DCMP; Deoxycytidine; Dextrin; DGMP; Deoxyguanosine; 4,5-dihydroxy-2,3-pentanedione; DIMP C10H12N4O7P; Deoxyinosine; Deoxyribose; DTMP; DUMP; Deoxyuridine; 1-deoxy-D-xylulose; Enterochelin; Ethanolamine; Ethanol; Flavin adenine dinucleotide oxidized; Formaldehyde; Fe2+; Iron (Fe3+); Fe(III)dicitrate; 2-3-dihydroxybenzoylserine trimer-Fe-III; Ferrypyoverdine P putida KT2440 specific; Fe-enterobactin; FMN C17H19N4O9P; Folate; Formate; D-Fructose; L-Fucose; Fumarate; Sn-Glycero-3-phosphocholine; Sn-Glycero-3-phosphoethanolamine; Glycerophosphoglycerol; Sn-Glycero-3-phospho-1-inositol; Glycerophosphoserine; Beta D-Galactose; D-Galactose; D-Galactarate; D Galactarate; Galactomannan(n=4 repeat units mannose, alpha-1,4 man); Galactomannan(n=6 repeat units mannose, alpha-1,4 man); Galactitol; D-Galacturonate; D-Glucosamine; Glycolaldehyde; D-Glucose; Alpha D-glucose; Glucomannan (n=4 repeat units, glc beta-1,4 man); Glucomannan (n=6 repeat units, glc beta-1,4 man); D-Gluconate; D-Glucarate; D-Glucuronate; L-Glutamine; L-Glutamate; Beta-1,3/1,4-glucan (Barley, n=4, Glc beta1->3,4 Glc); Beta-1,3/1,4-glucan (Barley, n=6, Glc beta1->3,4 Glc); Gly asn L; Gly asp L.

Boundary reactions, extracellular space, both ways: Glycine; Gly glu L; Gly pro L C7H12N2O3; Glycine betaine; Glycerol 2-phosphate; Glycerol 3-phosphate; Glycerol; Glycolate; L glycinylglutamine; L glycinylglutamate; Glycylglycine; L Glycinylmethionine; Glycylphenylalanine; L glycinylserine; Oxidized glutathione; Reduced glutathione; Guanine; Hydrogen; Hydrogen peroxide; H2O; Hydrogen sulfide; H+; Hydroxylamine; Bicarbonate; Hexanesulfonate; L-Histidine; L histidinylglycine; L histidinylhistidine; Heptanoate; Hydroquinone; Hexanoate (n-C6:0); Hypoxanthine; Isobutanol; Indole 3 acetaldehyde; L-Isoleucine; IMP; Indole 3 acetate; Indole; Myo-Inositol; Inosine; Iron bound extracellular staphyloferrin A; Iron bound extracellular staphyloferrin B; Potassium; D-Lactate; L-Lactate; Lactose; L-Leucine; Leucylleucine; Laminaribiose; L-Lysine; L-Lyxose; M-Xylene; Alpha Methyl D glucoside; D-Malate; L-Malate; Maltose; Maltoheptaose; Maltohexaose; Maltotriose; Maltotetraose; D-Mannose; Mannobiose (beta-1,4); 2(alpha-D-Mannosyl)-D-glycerate; Mannotriose (beta-1,4); Mannotetraose; Beta Methylglucoside; Melibiose; Methanol; Met L ala L C8H16N2O3S; D-Methionine; L-Methionine; 1-O-methyl-Beta-D-glucuronate; L methionine R oxide; L Methionine S oxide; L-methionine-R-sulfoxide; L-Methionine Sulfoxide; Magnesium; Manganese; D-Mannitol; Molybdate; Methanesulfonate; Nitrogen; Nicotinamide; Ammonium; NMN; Nitrite; Nitrate; Nitric oxide; O2; Octadecenoate (n-C18:1); Octanoate (n-C8:0); Ornithine; Oxalate; P-methyltoluene; Phenylethyl alcohol; Phenethylamine; L-Phenylalanine; 7 Phenylheptanoic acid; 6 Phenylhexanoic acid; Protoheme; 8 Phenyloctanoic acid; 5 phenylvaleric acid; Phosphate; Pimelate; Propionate (n-C3:0); Diphosphate; 1-Propanol; L-Proline; L-Prolinylglycine; Proline-histidine-glutamine tripeptide; Pseudouridine; Pentanoate; Putrescine; Pyoverdine P putida specific; Pyruvate; Alpha-D-Ribose 5-phosphate; Raffinose; D-Ribose; Riboflavin C17H20N4O6; L-Rhamnose; Sulfur; Salicylate; Salmochelin-S4; Salmochelin-S4-Fe-III; Salicin; D-Sorbitol; Selenate; D-Serine; L-Serine; Serine-glutamine-glycine tripeptide; Siroheme; Selenite; Sulfite; Sulfate; Spermidine; Staphyloferrin A; Staphyloferrin B; Succinate; Sucrose; D-Tagatose; D-tartrate; L-tartrate; Taurine; Tagatose; Thiamin; L-Threonine; L-Threonine O-3-phosphate; Thymine; Thymidine; Trimethylamine.

Boundary reactions, extracellular space, both ways: 2 4 6 Trinitrotoluene; Toluene; Trehalose; L-Tryptophan; Thiosulfate; L-Tyrosine; Undecaprenyl diphosphate; Undecaprenyl phosphate; UDPglucose; Uracil; Urate; Urea; Uridine; L-Valine; Xanthine; Xanthosine 5'-phosphate; Xylotriose; D-Xylose; Xylan (4 backbone units, 1 glcur side chain); Xylan (8 backbone units, 2 glcur side chain); Xylobiose; Zinc.